Metabolic pathways - Squalius cephalus (European chub) (part 6 of 7)
KEGG pathway scep01100
Organism: Squalius cephalus (European chub)
Derived from the reference map by orthology, which does not show that the pathway is active here.
Only part of this genome's gene assignments is listed here.

Further reactions
  Dopamine <=> 3,4-Dihydroxyphenylacetaldehyde. Dopamine + H2O + Oxygen <=> 3,4-Dihydroxyphenylacetaldehyde + Ammonia + Hydrogen peroxide (R04300, EC 1.4.3.21). Catalysed by primary-amine oxidase: aoc2.
  Dopamine <=> 3-Methoxytyramine. S-Adenosyl-L-methionine + Dopamine <=> S-Adenosyl-L-homocysteine + 3-Methoxytyramine (R04301, EC 2.1.1.6). Catalysed by catechol O-methyltransferase: comtb (307150703), tomt (307167455), comta (307173791).
  Homovanillate <=> 3,4-Dihydroxyphenylacetate. S-Adenosyl-L-methionine + 3,4-Dihydroxyphenylacetate <=> S-Adenosyl-L-homocysteine + Homovanillate (R03304, EC 2.1.1.6). Catalysed by catechol O-methyltransferase: comtb, tomt, comta.
  gamma-L-Glutamyl-L-cysteine <=> 5-Oxoproline + L-Cysteine (R02743, EC 4.3.2.9). Catalysed by gamma-glutamylcyclotransferase: ggcta (307163651), ggctb (307172610).
  5-Oxoproline <=> L-Glutamate. ATP + 5-Oxoproline + 2 H2O <=> ADP + Orthophosphate + L-Glutamate (R00251, EC 3.5.2.9). Catalysed by 5-oxoprolinase (ATP-hydrolysing): oplah (307146574).
  Propanoate <=> Propanoyl-CoA. ATP + Propanoate + CoA <=> AMP + Diphosphate + Propanoyl-CoA (R00925, EC 6.2.1.1, 6.2.1.17). Catalysed by acetyl-CoA synthetase: acss2, acss1, acss2l; propionyl-CoA synthetase: acss3 (307158051).
  D-Tagatose 6-phosphate <=> D-Tagatose 1,6-bisphosphate. D-Tagatose 6-phosphate + ATP <=> D-Tagatose 1,6-bisphosphate + ADP (R03236, EC 2.7.1.11). Catalysed by 6-phosphofructokinase 1: pfkma, pfklb, pfkpa, pfkpb, pfkla, pfkmb.
  D-Tagatose 6-phosphate <=> D-Tagatose 1,6-bisphosphate. CTP + D-Tagatose 6-phosphate <=> CDP + D-Tagatose 1,6-bisphosphate (R03237, EC 2.7.1.11). Catalysed by 6-phosphofructokinase 1: pfkma, pfklb, pfkpa, pfkpb, pfkla, pfkmb.
  D-Tagatose 6-phosphate <=> D-Tagatose 1,6-bisphosphate. UTP + D-Tagatose 6-phosphate <=> UDP + D-Tagatose 1,6-bisphosphate (R03238, EC 2.7.1.11). Catalysed by 6-phosphofructokinase 1: pfkma, pfklb, pfkpa, pfkpb, pfkla, pfkmb.
  D-Tagatose 6-phosphate <=> D-Tagatose 1,6-bisphosphate. ITP + D-Tagatose 6-phosphate <=> IDP + D-Tagatose 1,6-bisphosphate (R03239, EC 2.7.1.11). Catalysed by 6-phosphofructokinase 1: pfkma, pfklb, pfkpa, pfkpb, pfkla, pfkmb.
  D-myo-Inositol 1,4,5-trisphosphate <=> 1D-myo-Inositol 1,4-bisphosphate. D-myo-Inositol 1,4,5-trisphosphate + H2O <=> 1D-myo-Inositol 1,4-bisphosphate + Orthophosphate (R03394, EC 3.1.3.56). Catalysed by inositol polyphosphate 5-phosphatase INPP5J/K: inpp5jb, inpp5ka.
  myo-Inositol 4-phosphate <=> myo-Inositol. myo-Inositol 4-phosphate + H2O <=> myo-Inositol + Orthophosphate (R01186, EC 3.1.3.25). Catalysed by myo-inositol-1(or 4)-monophosphatase: impa2, impa1.
  D-myo-Inositol 1,4,5-trisphosphate <=> 1D-myo-Inositol 1,3,4,5-tetrakisphosphate. 1D-myo-Inositol 1,3,4,5-tetrakisphosphate + H2O <=> D-myo-Inositol 1,4,5-trisphosphate + Orthophosphate (R03434, EC 3.1.3.62). Catalysed by multiple inositol-polyphosphate phosphatase / 2,3-bisphosphoglycerate 3-phosphatase: minpp1b, minpp1a.
  1D-myo-Inositol 1,3,4,5-tetrakisphosphate <=> 1D-myo-Inositol 1,3,4-trisphosphate. ATP + 1D-myo-Inositol 1,3,4-trisphosphate <=> ADP + 1D-myo-Inositol 1,3,4,5-tetrakisphosphate (R03428, EC 2.7.1.159). Catalysed by inositol-1,3,4-trisphosphate 5/6-kinase / inositol-tetrakisphosphate 1-kinase: itpk1b, itpk1a.
  D-myo-Inositol 1,4,5-trisphosphate <=> 1D-myo-Inositol 1,4,5,6-tetrakisphosphate. ATP + D-myo-Inositol 1,4,5-trisphosphate <=> ADP + 1D-myo-Inositol 1,4,5,6-tetrakisphosphate (R05800, EC 2.7.1.151). Catalysed by inositol-polyphosphate multikinase: ipmkb.
  1D-myo-Inositol 1,4,5,6-tetrakisphosphate <=> 1D-myo-Inositol 1,3,4,5,6-pentakisphosphate. ATP + 1D-myo-Inositol 1,4,5,6-tetrakisphosphate <=> ADP + 1D-myo-Inositol 1,3,4,5,6-pentakisphosphate (R05801, EC 2.7.1.151). Catalysed by inositol-polyphosphate multikinase: ipmkb.
  4-Aminobutyraldehyde <=> 4-Aminobutanoate. 4-Aminobutyraldehyde + NADP+ + H2O <=> 4-Aminobutanoate + NADPH + H+ (R01986, EC 1.2.1.3). Catalysed by aldehyde dehydrogenase family 9 member A1: aldh9a1b, aldh9a1a.1.
  4-Aminobutyraldehyde <=> 4-Aminobutanoate. 4-Aminobutyraldehyde + NAD+ + H2O <=> 4-Aminobutanoate + NADH + H+ (R02549, EC 1.2.1.3). Catalysed by aldehyde dehydrogenase family 9 member A1: aldh9a1b, aldh9a1a.1.
  N-Methylputrescine <=> 1-Methylpyrrolinium. N-Methylputrescine + Oxygen + H+ <=> 1-Methylpyrrolinium + Hydrogen peroxide + Ammonia (R04027, EC 1.4.3.21). Catalysed by primary-amine oxidase: aoc2.
  L-Adrenaline <=> L-Metanephrine. S-Adenosyl-L-methionine + L-Adrenaline <=> S-Adenosyl-L-homocysteine + L-Metanephrine (R02920, EC 2.1.1.6). Catalysed by catechol O-methyltransferase: comtb, tomt, comta.
  3,4-Dihydroxymandelaldehyde <=> 3,4-Dihydroxyphenylethyleneglycol. 3,4-Dihydroxyphenylethyleneglycol + NAD+ <=> 3,4-Dihydroxymandelaldehyde + NADH + H+ (R04880, EC 1.1.1.1). Catalysed by S-(hydroxymethyl)glutathione dehydrogenase / alcohol dehydrogenase: LOC307149758, LOC307171308, LOC307171310, adh5.
  3,4-Dihydroxyphenylethyleneglycol <=> 3-Methoxy-4-hydroxyphenylethyleneglycol. S-Adenosyl-L-methionine + 3,4-Dihydroxyphenylethyleneglycol <=> S-Adenosyl-L-homocysteine + 3-Methoxy-4-hydroxyphenylethyleneglycol (R04881, EC 2.1.1.6). Catalysed by catechol O-methyltransferase: comtb, tomt, comta.
  3,4-Dihydroxymandelate <=> 3-Methoxy-4-hydroxymandelate. S-Adenosyl-L-methionine + 3,4-Dihydroxymandelate <=> S-Adenosyl-L-homocysteine + 3-Methoxy-4-hydroxymandelate (R04887, EC 2.1.1.6). Catalysed by catechol O-methyltransferase: comtb, tomt, comta.
  L-Noradrenaline <=> L-Normetanephrine. S-Adenosyl-L-methionine + L-Noradrenaline <=> S-Adenosyl-L-homocysteine + L-Normetanephrine (R02534, EC 2.1.1.6). Catalysed by catechol O-methyltransferase: comtb, tomt, comta.
  3'-Phosphoadenylyl sulfate <=> Adenylyl sulfate. 3'-Phosphoadenylyl sulfate + H2O <=> Adenylyl sulfate + Orthophosphate (R00508, EC 3.1.3.7). Catalysed by 3'(2'), 5'-bisphosphate nucleotidase: bpnt1 (307168975); Golgi-resident PAP phosphatase: bpnt2 (307161089).
  D-Galactose <=> Galactitol. D-Galactose + NADH + H+ <=> Galactitol + NAD+ (R01093, EC 1.1.1.21). Catalysed by aldehyde reductase: akr1b1.2.
  D-Galactose <=> Galactitol. D-Galactose + NADPH + H+ <=> Galactitol + NADP+ (R01095, EC 1.1.1.21). Catalysed by aldehyde reductase: akr1b1.2.
  UDP-alpha-D-galactose <=> Lactose. UDP-alpha-D-galactose + D-Glucose <=> UDP + Lactose (R00503, EC 2.4.1.22). Catalysed by beta-1,4-galactosyltransferase 1: b4galt1l; beta-1,4-galactosyltransferase 2: b4galt2.
  Lactose <=> alpha-D-Glucose + D-Galactose. Lactose + H2O <=> alpha-D-Glucose + D-Galactose (R01678, EC 3.2.1.108, 3.2.1.23). Catalysed by lactase-phlorizin hydrolase: LOC307165033 (307165033); beta-galactosidase: glb1.
  Raffinose <=> Sucrose. Raffinose + H2O <=> D-Galactose + Sucrose (R01103, EC 3.2.1.22). Catalysed by alpha-galactosidase: gla (307171681).
  Melibiose <=> D-Glucose. Melibiose + H2O <=> D-Galactose + D-Glucose (R01101, EC 3.2.1.22). Catalysed by alpha-galactosidase: gla.
  D-Gal alpha 1->6D-Gal alpha 1->6D-Glucose <=> D-Galactose. D-Gal alpha 1->6D-Gal alpha 1->6D-Glucose + H2O <=> D-Galactose + Melibiose (R05549, EC 3.2.1.22). Catalysed by alpha-galactosidase: gla.
  Raffinose <=> Stachyose. Stachyose + H2O <=> Raffinose + D-Galactose (R03634, EC 3.2.1.22). Catalysed by alpha-galactosidase: gla.
  sn-Glycerol 3-phosphate <=> Glycerone phosphate. sn-Glycerol 3-phosphate + NAD+ <=> Glycerone phosphate + NADH + H+ (R00842, EC 1.1.1.8). Catalysed by glycerol-3-phosphate dehydrogenase (NAD+): gpd1c (307163711), gpd1b (307169834), gpd1l (307172085), gpd1a (307174075).
  2-Acetyl-1-alkyl-sn-glycero-3-phosphocholine <=> 1-Organyl-2-lyso-sn-glycero-3-phosphocholine. Acetyl-CoA + 1-Organyl-2-lyso-sn-glycero-3-phosphocholine <=> CoA + 2-Acetyl-1-alkyl-sn-glycero-3-phosphocholine (R03437, EC 2.3.1.67). Catalysed by lysophospholipid acyltransferase: lpcat4 (307155181).
  1-Organyl-2-lyso-sn-glycero-3-phosphocholine <=> 1-Radyl-2-acyl-sn-glycero-3-phosphocholine. 1-Radyl-2-acyl-sn-glycero-3-phosphocholine + H2O <=> 1-Organyl-2-lyso-sn-glycero-3-phosphocholine + Carboxylate (R07387, EC 3.1.1.4). Catalysed by secretory phospholipase A2: pla2g12b, pla2g3, pla2g10, LOC307173555, pla2g12a; cytosolic phospholipase A2: pla2g4f.1, pla2g4f.2, pla2g4aa, pla2g4ab; calcium-independent phospholipase A2: pla2g6.
  2-Acetyl-1-alkyl-sn-glycero-3-phosphocholine <=> 1-Organyl-2-lyso-sn-glycero-3-phosphocholine. 2-Acetyl-1-alkyl-sn-glycero-3-phosphocholine + H2O <=> 1-Organyl-2-lyso-sn-glycero-3-phosphocholine + Acetate (R04452, EC 3.1.1.47). Catalysed by platelet-activating factor acetylhydrolase IB subunit beta/gamma: pafah1b2 (307158618), pafah1b3 (307172804).
  1,2-Diacyl-sn-glycerol <=> Phosphatidate. ATP + 1,2-Diacyl-sn-glycerol <=> ADP + Phosphatidate (R02240, EC 2.7.1.107). Catalysed by diacylglycerol kinase (ATP): dgkaa (307145702), dgkab (307150483), dgkzb (307151254), LOC307155454 (307155454), dgki (307157862), dgkh (307164204), dgkg (307164343), dgke (307165182), dgkb (307166590), dgkd (307167471), dgkq (307171693).
  N-Acetyl-D-glucosamine 6-phosphate <=> D-Glucosamine 6-phosphate. N-Acetyl-D-glucosamine 6-phosphate + H2O <=> D-Glucosamine 6-phosphate + Acetate (R02059, EC 3.5.1.25). Catalysed by N-acetylglucosamine-6-phosphate deacetylase: amdhd2 (307158327).
  cis-4-Hydroxy-D-proline <=> 1-Pyrroline-4-hydroxy-2-carboxylate. cis-4-Hydroxy-D-proline + Oxygen <=> 1-Pyrroline-4-hydroxy-2-carboxylate + Hydrogen peroxide (R04221, EC 1.4.3.3). Catalysed by D-amino-acid oxidase: LOC307159642, dao.3.
  3-(Methylthio)propanoate <=> 1,2-Dihydroxy-5-(methylthio)pent-1-en-3-one. 1,2-Dihydroxy-5-(methylthio)pent-1-en-3-one + Oxygen <=> 3-(Methylthio)propanoate + Formate + CO (R07363, EC 1.13.11.53). Catalysed by 1,2-dihydroxy-3-keto-5-methylthiopentene dioxygenase: adi1.
  Ethylene oxide <=> Ethylene glycol. Ethylene oxide + H2O <=> Ethylene glycol (R05842, EC 3.3.2.10). Catalysed by soluble epoxide hydrolase / lipid-phosphate phosphatase: ephx2 (307148573).
  Phytic acid <=> 1-Diphosinositol pentakisphosphate. ATP + Phytic acid <=> ADP + 1-Diphosinositol pentakisphosphate (R05799, EC 2.7.4.24). Catalysed by inositol-hexakisphosphate/diphosphoinositol-pentakisphosphate 1-kinase: ppip5k1b (307151433), ppip5k2 (307153079), ppip5k1a (307154910).
  5-PP-InsP5 <=> 1D-myo-Inositol 1,5-bis(diphosphate) 2,3,4,6-tetrakisphosphate. ATP + 5-PP-InsP5 <=> ADP + 1D-myo-Inositol 1,5-bis(diphosphate) 2,3,4,6-tetrakisphosphate (R08964, EC 2.7.4.24). Catalysed by inositol-hexakisphosphate/diphosphoinositol-pentakisphosphate 1-kinase: ppip5k1b, ppip5k2, ppip5k1a.
  Calcidiol <=> Secalciferol. Calcidiol + 2 Reduced adrenal ferredoxin + 2 H+ + Oxygen <=> Secalciferol + 2 Oxidized adrenal ferredoxin + H2O (R09516, EC 1.14.15.16). Catalysed by vitamin D3 24-hydroxylase: cyp24a1 (307166072).
  Calcitriol <=> Calcitetrol. Calcitriol + 2 Reduced adrenal ferredoxin + 2 H+ + Oxygen <=> Calcitetrol + 2 Oxidized adrenal ferredoxin + H2O (R09515, EC 1.14.15.16). Catalysed by vitamin D3 24-hydroxylase: cyp24a1.
  Lactosylceramide <=> Globotriaosylceramide. H2O + Globotriaosylceramide <=> D-Galactose + Lactosylceramide (R05961, EC 3.2.1.22). Catalysed by alpha-galactosidase: gla.
  GM3 <=> GM2. UDP-N-acetyl-D-galactosamine + GM3 <=> UDP + GM2 (R05939, EC 2.4.1.92). Catalysed by (N-Acetylneuraminyl)-galactosylglucosylceramide N-acetylgalactosaminyltransferase: b4galnt1a (307145669), b4galnt1b (307165855).
  GM2 <=> GM1. UDP-D-galactose + GM2 <=> UDP + GM1 (R05941, EC 2.4.1.62). Catalysed by ganglioside galactosyltransferase: b3galt4 (307173284).
  GD1a <=> GT1a. CMP-N-acetylneuraminate + GD1a <=> CMP + GT1a (R05943, EC 2.4.3.-). Catalysed by alpha-N-acetyl-neuraminate alpha-2,8-sialyltransferase (sialyltransferase 8E): st8sia5.
  GM2 <=> GM1. GM1 + H2O <=> GM2 + D-Galactose (R06010, EC 3.2.1.23). Catalysed by beta-galactosidase: glb1.
  GD3 <=> GD2. UDP-N-acetyl-D-galactosamine + GD3 <=> UDP + GD2 (R05946, EC 2.4.1.92). Catalysed by (N-Acetylneuraminyl)-galactosylglucosylceramide N-acetylgalactosaminyltransferase: b4galnt1a, b4galnt1b.
  GD2 <=> GD1b. UDP-D-galactose + GD2 <=> UDP + GD1b (R05948, EC 2.4.1.62). Catalysed by ganglioside galactosyltransferase: b3galt4.
  GT1b <=> GQ1b. CMP-N-acetylneuraminate + GT1b <=> CMP + GQ1b (R05950, EC 2.4.99.-). Catalysed by alpha-N-acetyl-neuraminate alpha-2,8-sialyltransferase (sialyltransferase 8E): st8sia5.
  GT3 <=> GT2. UDP-N-acetyl-D-galactosamine + GT3 <=> UDP + GT2 (R05952, EC 2.4.1.92). Catalysed by (N-Acetylneuraminyl)-galactosylglucosylceramide N-acetylgalactosaminyltransferase: b4galnt1a, b4galnt1b.
  GT2 <=> GT1c. UDP-D-galactose + GT2 <=> UDP + GT1c (R05953, EC 2.4.1.62). Catalysed by ganglioside galactosyltransferase: b3galt4.
  Choline phosphate <=> Choline. Choline phosphate + H2O <=> Choline + Orthophosphate (R06871, EC 3.1.3.75). Catalysed by phosphoethanolamine/phosphocholine phosphatase: phospho1 (307157151).
  Phosphatidylethanolamine <=> Phosphatidate. Phosphatidylethanolamine + H2O <=> Ethanolamine + Phosphatidate (R02051, EC 3.1.4.4). Catalysed by phospholipase D1/2: pld1b, pld2, pld1a, LOC307164415; phospholipase D3/4: pld3.
  D-Glucose 6-phosphate <=> D-Glucose. ATP + D-Glucose <=> ADP + D-Glucose 6-phosphate (R00299, EC 2.7.1.1). Catalysed by hexokinase: hkdc1, hk1, hk2.
  D-Glucose 6-phosphate <=> D-Glucose. D-Glucose 6-phosphate + H2O <=> D-Glucose + Orthophosphate (R00303, EC 3.1.3.9). Catalysed by glucose-6-phosphatase: g6pc1a.1, g6pc1a.2, g6pc3, g6pc1b.
  D-Ornithine <=> 5-Amino-2-oxopentanoic acid. D-Ornithine + H2O + Oxygen <=> 5-Amino-2-oxopentanoic acid + Ammonia + Hydrogen peroxide (R02457, EC 1.4.3.3). Catalysed by D-amino-acid oxidase: LOC307159642, dao.3.
  Lactosylceramide <=> Glucosylceramide. Lactosylceramide + H2O <=> Glucosylceramide + D-Galactose (R03355, EC 3.2.1.23). Catalysed by beta-galactosidase: glb1.
  Lactosylceramide <=> GA2. UDP-N-acetyl-D-galactosamine + Lactosylceramide <=> UDP + GA2 (R05938, EC 2.4.1.92). Catalysed by (N-Acetylneuraminyl)-galactosylglucosylceramide N-acetylgalactosaminyltransferase: b4galnt1a, b4galnt1b.
  GA2 <=> Asialo-GM1. UDP-D-galactose + GA2 <=> UDP + Asialo-GM1 (R05956, EC 2.4.1.62). Catalysed by ganglioside galactosyltransferase: b3galt4.
  GM1b <=> GD1c. CMP-N-acetylneuraminate + GM1b <=> CMP + GD1c (R05958). Catalysed by alpha-N-acetyl-neuraminate alpha-2,8-sialyltransferase (sialyltransferase 8E): st8sia5.
  Lactosylceramide <=> Lactosylceramide sulfate. 3'-Phosphoadenylyl sulfate + Lactosylceramide <=> Adenosine 3',5'-bisphosphate + Lactosylceramide sulfate (R12960, EC 2.8.2.11). Catalysed by galactosylceramide sulfotransferase: gal3st1b, gal3st1a.
  Lactosylceramide sulfate <=> Gangliotriaosylceramide-II3 sulfate. UDP-N-acetyl-D-galactosamine + Lactosylceramide sulfate <=> UDP + Gangliotriaosylceramide-II3 sulfate (R12962, EC 2.4.1.92). Catalysed by (N-Acetylneuraminyl)-galactosylglucosylceramide N-acetylgalactosaminyltransferase: b4galnt1a, b4galnt1b.
  Lactosylceramide <=> Lactosylceramide sulfate. Lactosylceramide sulfate + H2O <=> Lactosylceramide + Sulfate (R12961, EC 3.1.6.8). Catalysed by arylsulfatase A: arsa.
  Glutathione <=> Cys-Gly. Glutathione + H2O <=> Cys-Gly + L-Glutamate (R00494, EC 3.4.19.13). Catalysed by gamma-glutamyltranspeptidase / glutathione hydrolase / leukotriene-C4 hydrolase: ggt1b (307152819), ggt5a (307173667), ggt1a (307174102).
  Cys-Gly <=> Glycine + L-Cysteine. Cys-Gly + H2O <=> L-Cysteine + Glycine (R00899, EC 3.4.11.1, 3.4.11.2). Catalysed by leucyl aminopeptidase: LOC307173581 (307173581); aminopeptidase N: anpepb.1 (307151019), LOC307151020 (307151020), anpepla (307156033), anpepa (307156034).
  Glutathione <=> (5-L-Glutamyl)-L-amino acid. Glutathione + L-Amino acid <=> Cys-Gly + (5-L-Glutamyl)-L-amino acid (R01262, EC 2.3.2.2). Catalysed by gamma-glutamyltranspeptidase / glutathione hydrolase / leukotriene-C4 hydrolase: ggt1b, ggt5a, ggt1a.
  (5-L-Glutamyl)-L-amino acid <=> 5-Oxoproline. (5-L-Glutamyl)-L-amino acid <=> 5-Oxoproline + L-Amino acid (R03749, EC 4.3.2.9). Catalysed by gamma-glutamylcyclotransferase: ggcta, ggctb.
  Glutathione <=> R-S-Glutathione. RX + Glutathione <=> Halide + R-S-Glutathione (R03522, EC 2.5.1.18). Catalysed by glutathione S-transferase kappa 1: gstk1 (307172267).
  R-S-Glutathione <=> R-S-Cysteinylglycine. R-S-Glutathione + H2O <=> R-S-Cysteinylglycine + L-Glutamate (R03916, EC 2.3.2.2). Catalysed by gamma-glutamyltranspeptidase / glutathione hydrolase / leukotriene-C4 hydrolase: ggt1b, ggt5a, ggt1a.
  R-S-Cysteinylglycine <=> S-Substituted L-cysteine. R-S-Cysteinylglycine + H2O <=> S-Substituted L-cysteine + Glycine (R04951, EC 3.4.11.1, 3.4.11.2). Catalysed by leucyl aminopeptidase: LOC307173581; aminopeptidase N: anpepb.1, LOC307151020, anpepla, anpepa.
  S-Substituted L-cysteine <=> S-Substituted N-acetyl-L-cysteine. Acetyl-CoA + S-Substituted L-cysteine <=> CoA + S-Substituted N-acetyl-L-cysteine (R04950, EC 2.3.1.80). Catalysed by N-acetyltransferase 8: LOC307149146 (307149146).
  Glutathione disulfide <=> Glutathione. 2 Glutathione + NADP+ <=> Glutathione disulfide + NADPH + H+ (R00115, EC 1.8.1.7). Catalysed by glutathione reductase (NADPH): gsr (307171679).
  Glutathione <=> 5-Oxoproline + Cys-Gly. Glutathione <=> Cys-Gly + 5-Oxoproline (R11861, EC 4.3.2.7). Catalysed by glutathione-specific gamma-glutamylcyclotransferase: chac2 (307146735), chac1 (307168524).
  Glutathione disulfide <=> Glutathione. Hydrogen peroxide + 2 Glutathione <=> Glutathione disulfide + 2 H2O (R00274, EC 1.11.1.9). Catalysed by glutathione peroxidase: gpx7 (307146235), gpx9 (307146844), gpx2 (307148321), gpx1a (307150761), gpx1b (307166361), gpx3 (307171764), gpx8 (307173332).
  Glutathione disulfide <=> Glutathione. Insulin + 2 Glutathione <=> Reduced insulin + Glutathione disulfide (R02824, EC 1.8.4.2). Catalysed by protein-disulfide reductase (glutathione): txndc12 (307161388).
  Glutathione disulfide <=> Glutathione. Protein dithiol + Glutathione disulfide <=> Protein disulfide + 2 Glutathione (R03915, EC 1.8.4.2). Catalysed by protein-disulfide reductase (glutathione): txndc12.
  Glutathione disulfide <=> Glutathione. 2 Glutathione + ROOH <=> Glutathione disulfide + H2O + ROH (R12578, EC 1.11.1.27). Catalysed by peroxiredoxin 6: LOC307161606, LOC307162255, prdx6.
  Lc4Cer <=> 3'-isoLM1. CMP-N-acetylneuraminate + Lc4Cer <=> CMP + 3'-isoLM1 (R06153, EC 2.4.3.6). Catalysed by N-acetyllactosaminide alpha-2,3-sialyltransferase (sialyltransferase 6): st3gal3b (307162031), st3gal3a (307165362).
  Paragloboside <=> nLc5Cer. UDP-N-acetyl-D-glucosamine + Paragloboside <=> UDP + nLc5Cer (R05975, EC 2.4.1.149). Catalysed by N-acetyllactosaminide beta-1,3-N-acetylglucosaminyltransferase: LOC307144667 (307144667), b3gnt2b (307147771), b3gnt2a (307153295).
  nLc5Cer <=> nLc6Cer. UDP-D-galactose + nLc5Cer <=> UDP + nLc6Cer (R06033, EC 2.4.1.-). Catalysed by beta-1,4-galactosyltransferase 1: b4galt1l; beta-1,4-galactosyltransferase 3: b4galt3, LOC307172173.
  IV2Fuc-nLc4Cer <=> III3,IV2Fuc-nLc4Cer. GDP-L-fucose + IV2Fuc-nLc4Cer <=> GDP + III3,IV2Fuc-nLc4Cer (R06095, EC 2.4.1.152). Catalysed by 4-galactosyl-N-acetylglucosaminide 3-alpha-L-fucosyltransferase: fut9a (307147934).
  Paragloboside <=> III3Fuc-nLc4Cer. GDP-L-fucose + Paragloboside <=> GDP + III3Fuc-nLc4Cer (R06025, EC 2.4.1.152). Catalysed by 4-galactosyl-N-acetylglucosaminide 3-alpha-L-fucosyltransferase: fut9a.
  Dolichyl diphosphate <=> Dolichyl phosphate. Dolichyl diphosphate + H2O <=> Dolichyl phosphate + Orthophosphate (R01004, EC 3.6.1.43). Catalysed by dolichyldiphosphatase: dolpp1 (307174722).
  Pyridoxal <=> Pyridoxal phosphate. Pyridoxal phosphate + H2O <=> Pyridoxal + Orthophosphate (R00173, EC 3.1.3.74). Catalysed by pyridoxal phosphate phosphatase PHOSPHO2: phospho2.
  P1,P3-Bis(5'-adenosyl) triphosphate <=> ADP. P1,P3-Bis(5'-adenosyl) triphosphate + H2O <=> ADP + AMP (R00187, EC 3.6.1.29). Catalysed by bis(5'-adenosyl)-triphosphatase: fhit (307150424).
  L-Asparagine <=> L-Aspartate. L-Asparagine + H2O <=> L-Aspartate + Ammonia (R00485, EC 3.5.1.1). Catalysed by L-asparaginase / beta-aspartyl-peptidase: LOC307148834 (307148834), asrgl1 (307148918).
  L-Asparagine <=> L-Aspartate. ATP + L-Aspartate + L-Glutamine + H2O <=> AMP + Diphosphate + L-Asparagine + L-Glutamate (R00578, EC 6.3.5.4). Catalysed by asparagine synthase (glutamine-hydrolysing): asns (307153750).
  ITP <=> IDP. ITP + H2O <=> IDP + Orthophosphate (R00719, EC 3.6.1.5). Catalysed by apyrase: entpd8, entpd3.
  IDP <=> IMP. IDP + H2O <=> IMP + Orthophosphate (R00961, EC 3.6.1.5, 3.6.1.6, 3.6.1.64). Catalysed by apyrase: entpd8, entpd3; ectonucleoside triphosphate diphosphohydrolase 5/6: entpd5a, entpd6; U8 snoRNA-decapping enzyme: LOC307145361 (307145361).
  Ethanol <=> Acetaldehyde. Ethanol + NADP+ <=> Acetaldehyde + NADPH + H+ (R00746, EC 1.1.1.2). Catalysed by alcohol dehydrogenase (NADP+): akr1a1a, akr1a1b.
  Ethanol <=> Acetaldehyde. Ethanol + NAD+ <=> Acetaldehyde + NADH + H+ (R00754, EC 1.1.1.1). Catalysed by S-(hydroxymethyl)glutathione dehydrogenase / alcohol dehydrogenase: LOC307149758, LOC307171308, LOC307171310, adh5.
  Dolichyl phosphate D-mannose <=> GDP-mannose + Dolichyl phosphate. GDP-mannose + Dolichyl phosphate <=> GDP + Dolichyl phosphate D-mannose (R01009, EC 2.4.1.83). Catalysed by dolichol phosphate-mannose biosynthesis regulatory protein: dpm2.
  ADP-ribose <=> D-Ribose 5-phosphate. ADP-ribose + H2O <=> AMP + D-Ribose 5-phosphate (R01054, EC 3.6.1.13). Catalysed by ADP-ribose diphosphatase / 8-oxo-dGDP phosphatase / ADP-D-ribose pyrophosphorylase: nudt5 (307156648); ADP-ribose diphosphatase: nudt9 (307147169).
  2-Oxosuccinamate <=> Oxaloacetate. 2-Oxosuccinamate + H2O <=> Oxaloacetate + Ammonia (R00348, EC 3.5.1.3). Catalysed by omega-amidase: nit2.
  Acyl-[acyl-carrier protein] <=> trans-2,3-Dehydroacyl-[acyl-carrier protein]. Acyl-[acyl-carrier protein] + NADP+ <=> trans-2,3-Dehydroacyl-[acyl-carrier protein] + NADPH + H+ (R01404, EC 1.3.1.-). Catalysed by fatty acid synthase, animal type: fasn; mitochondrial enoyl-[acyl-carrier protein] reductase / trans-2-enoyl-CoA reductase: mecr.
  D-Xylose <=> Xylitol. Xylitol + NADP+ <=> D-Xylose + NADPH + H+ (R01431, EC 1.1.1.21). Catalysed by aldehyde reductase: akr1b1.2.
  Cob(I)alamin <=> Cobamide coenzyme. ATP + Cob(I)alamin <=> Triphosphate + Cobamide coenzyme (R01492, EC 2.5.1.17). Catalysed by cob(I)alamin adenosyltransferase: mmab.
  Deoxycytidine <=> dCMP. dCMP + H2O <=> Deoxycytidine + Orthophosphate (R01664, EC 3.1.3.5, 3.1.3.89). Catalysed by 5'-nucleotidase: nt5m, nt5c1ab, nt5c2a, LOC307151810, nt5c2l1, nt5c2b, nt5c1aa, nt5c1bb; 5'-deoxynucleotidase: hddc2.
  Deoxycytidine <=> dCMP. ATP + Deoxycytidine <=> ADP + dCMP (R01666, EC 2.7.1.74). Catalysed by deoxycitidine/deoxyadenosine/deoxyguanosine kinase: LOC307144725, dck.
  Butanoic acid <=> Butanoyl-CoA. ATP + Butanoic acid + CoA <=> AMP + Diphosphate + Butanoyl-CoA (R01176, EC 6.2.1.2). Catalysed by medium-chain acyl-CoA synthetase: acsm3 (307162134).
  Pyridoxal <=> 4-Pyridoxate. Pyridoxal + Oxygen + H2O <=> 4-Pyridoxate + Hydrogen peroxide (R01709, EC 1.2.3.1). Catalysed by aldehyde oxidase: aox6, aox5.
  D-Sorbitol <=> alpha-D-Glucose. D-Sorbitol + NADP+ <=> alpha-D-Glucose + NADPH + H+ (R01787, EC 1.1.1.21). Catalysed by aldehyde reductase: akr1b1.2.
  Sedoheptulose <=> Sedoheptulose 7-phosphate. ATP + Sedoheptulose <=> ADP + Sedoheptulose 7-phosphate (R01844, EC 2.7.1.14). Catalysed by sedoheptulokinase: shpk (307158683).
  D-Glucosamine <=> D-Glucosamine 6-phosphate. ATP + D-Glucosamine <=> ADP + D-Glucosamine 6-phosphate (R01961, EC 2.7.1.1). Catalysed by hexokinase: hkdc1, hk1, hk2.
  Imidazole-4-acetaldehyde <=> Imidazole-4-acetate. Imidazole-4-acetaldehyde + NAD+ + H2O <=> Imidazole-4-acetate + NADH + H+ (R04065, EC 1.2.1.3). Catalysed by aldehyde dehydrogenase family 9 member A1: aldh9a1b, aldh9a1a.1.
  5alpha-Pregnane-3,20-dione <=> Progesterone. 5alpha-Pregnane-3,20-dione + NADP+ <=> Progesterone + NADPH + H+ (R02208, EC 1.3.1.22). Catalysed by 3-oxo-5-alpha-steroid 4-dehydrogenase 2: srd5a2a, srd5a2b.
  Prostaglandin H2 <=> Prostaglandin G2. Prostaglandin H2 + Acceptor + H2O <=> Prostaglandin G2 + Reduced acceptor (R00073, EC 1.14.99.1). Catalysed by prostaglandin-endoperoxide synthase 1: ptgs1 (307158207); prostaglandin-endoperoxide synthase 2: ptgs2a (307161578), ptgs2b (307168649).
  Prostaglandin G2 <=> Arachidonate. Arachidonate + 2 Oxygen <=> Prostaglandin G2 (R01590, EC 1.14.99.1). Catalysed by prostaglandin-endoperoxide synthase 1: ptgs1; prostaglandin-endoperoxide synthase 2: ptgs2a, ptgs2b.
  Arachidonate <=> Phosphatidylcholine. Phosphatidylcholine + H2O <=> 1-Acyl-sn-glycero-3-phosphocholine + Arachidonate (R01317, EC 3.1.1.4). Catalysed by secretory phospholipase A2: pla2g12b, pla2g3, pla2g10, LOC307173555, pla2g12a; cytosolic phospholipase A2: pla2g4f.1, pla2g4f.2, pla2g4aa, pla2g4ab; calcium-independent phospholipase A2: pla2g6.
  Arachidonate <=> 14,15-EET. Arachidonate + Oxygen + NADPH + H+ <=> 14,15-EET + NADP+ + H2O (R07048, EC 1.14.14.1). Catalysed by cytochrome P450 family 2 subfamily J: LOC307160980 (307160980), LOC307160981 (307160981), LOC307168536 (307168536).
  14,15-EET <=> 14,15-DHET. 14,15-EET + H2O <=> 14,15-DHET (R07108, EC 3.3.2.10). Catalysed by soluble epoxide hydrolase / lipid-phosphate phosphatase: ephx2.
  Arachidonate <=> 11,12-EET. Arachidonate + Oxygen + NADPH + H+ <=> 11,12-EET + NADP+ + H2O (R07050, EC 1.14.14.1). Catalysed by cytochrome P450 family 2 subfamily J: LOC307160980, LOC307160981, LOC307168536.
  11,12-EET <=> 11,12-DHET. 11,12-EET + H2O <=> 11,12-DHET (R07109, EC 3.3.2.10). Catalysed by soluble epoxide hydrolase / lipid-phosphate phosphatase: ephx2.
  Arachidonate <=> 8,9-EET. Arachidonate + Oxygen + NADPH + H+ <=> 8,9-EET + NADP+ + H2O (R07051, EC 1.14.14.1). Catalysed by cytochrome P450 family 2 subfamily J: LOC307160980, LOC307160981, LOC307168536.
  8,9-EET <=> 8,9-DHET. 8,9-EET + H2O <=> 8,9-DHET (R07110, EC 3.3.2.10). Catalysed by soluble epoxide hydrolase / lipid-phosphate phosphatase: ephx2.
  Arachidonate <=> 5,6-EET. Arachidonate + Oxygen + NADPH + H+ <=> 5,6-EET + NADP+ + H2O (R07052, EC 1.14.14.1). Catalysed by cytochrome P450 family 2 subfamily J: LOC307160980, LOC307160981, LOC307168536.
  5,6-EET <=> 5,6-DHET. 5,6-EET + H2O <=> 5,6-DHET (R07111, EC 3.3.2.10). Catalysed by soluble epoxide hydrolase / lipid-phosphate phosphatase: ephx2.
  Thromboxane A2 <=> Prostaglandin H2. Prostaglandin H2 <=> Thromboxane A2 (R02268, EC 5.3.99.5). Catalysed by thromboxane-A synthase: tbxas1 (307160008).
  Nicotinamide-beta-riboside <=> Nicotinamide D-ribonucleotide. Nicotinamide D-ribonucleotide + H2O <=> Nicotinamide-beta-riboside + Orthophosphate (R02323, EC 3.1.3.5). Catalysed by 5'-nucleotidase: nt5m, nt5c1ab, nt5c2a, LOC307151810, nt5c2l1, nt5c2b, nt5c1aa, nt5c1bb.
  Nicotinamide D-ribonucleotide <=> NAD+. NAD+ + H2O <=> AMP + Nicotinamide D-ribonucleotide (R00103, EC 3.6.1.22, 3.6.1.9). Catalysed by ectonucleotide pyrophosphatase/phosphodiesterase family member 1/3: LOC307163825, enpp1; NAD+ diphosphatase: nudt13.
  Nicotinamide D-ribonucleotide <=> NAD+. ATP + Nicotinamide D-ribonucleotide <=> Diphosphate + NAD+ (R00137, EC 2.7.7.1, 2.7.7.18). Catalysed by nicotinamide mononucleotide adenylyltransferase: nmnat2.
  Nicotinamide-beta-riboside <=> Nicotinamide D-ribonucleotide. ATP + Nicotinamide-beta-riboside <=> ADP + Nicotinamide D-ribonucleotide (R02324, EC 2.7.1.22). Catalysed by nicotinamide/nicotinate riboside kinase: mibp2, nmrk1, mibp.
  Bilirubin <=> Bilirubin beta-diglucuronide. 2 UDP-glucuronate + Bilirubin <=> 2 UDP + Bilirubin beta-diglucuronide (R02389, EC 2.4.1.17). Catalysed by glucuronosyltransferase: LOC307146521.
  Bilirubin <=> Biliverdin. Bilirubin + NAD+ <=> Biliverdin + NADH + H+ (R02391, EC 1.3.1.24). Catalysed by biliverdin reductase: blvra (307162422).
  Bilirubin <=> Biliverdin. Bilirubin + NADP+ <=> Biliverdin + NADPH + H+ (R02393, EC 1.3.1.24). Catalysed by biliverdin reductase: blvra.
  Deoxycytidine <=> Deoxyuridine. Deoxycytidine + H2O <=> Deoxyuridine + Ammonia (R02485, EC 3.5.4.5). Catalysed by cytidine deaminase: cdaa, cdab, LOC307155148.
  Deoxyuridine <=> dUMP. ATP + Deoxyuridine <=> ADP + dUMP (R02099, EC 2.7.1.21). Catalysed by thymidine kinase: tk2.
  Deoxyuridine <=> dUMP. dUMP + H2O <=> Deoxyuridine + Orthophosphate (R02102, EC 3.1.3.5, 3.1.3.89). Catalysed by 5'-nucleotidase: nt5m, nt5c1ab, nt5c2a, LOC307151810, nt5c2l1, nt5c2b, nt5c1aa, nt5c1bb; 5'-deoxynucleotidase: hddc2.
  Deoxyuridine <=> Uracil. Deoxyuridine + Orthophosphate <=> Uracil + 2-Deoxy-D-ribose 1-phosphate (R02484, EC 2.4.2.3, 2.4.2.4). Catalysed by uridine phosphorylase: upp2, upp1; thymidine phosphorylase: tymp.
  (R)-Lactaldehyde <=> Methylglyoxal. (R)-Lactaldehyde + NAD+ <=> Methylglyoxal + NADH + H+ (R02527, EC 1.1.1.79). Catalysed by glyoxylate/hydroxypyruvate reductase: grhprb, grhpra.
  (R)-S-Lactoylglutathione <=> Methylglyoxal. (R)-S-Lactoylglutathione <=> Glutathione + Methylglyoxal (R02530, EC 4.4.1.5). Catalysed by lactoylglutathione lyase: glo1 (307149612).
  Prostaglandin F2alpha <=> Prostaglandin E2. Prostaglandin F2alpha + NADP+ <=> Prostaglandin E2 + NADPH + H+ (R02581, EC 1.1.1.184, 1.1.1.189). Catalysed by carbonyl reductase 1: cbr1.
  N-Trimethyl-2-aminoethylphosphonate <=> CMP-N-trimethyl-2-aminoethylphosphonate. CTP + N-Trimethyl-2-aminoethylphosphonate <=> Diphosphate + CMP-N-trimethyl-2-aminoethylphosphonate (R02590, EC 2.7.7.15). Catalysed by choline-phosphate cytidylyltransferase: pcyt1bb, pcyt1ba, pcyt1ab, pcyt1aa.
  beta-D-Fructose 2,6-bisphosphate <=> beta-D-Fructose 6-phosphate. beta-D-Fructose 2,6-bisphosphate + H2O <=> beta-D-Fructose 6-phosphate + Orthophosphate (R02731, EC 3.1.3.46). Catalysed by 6-phosphofructo-2-kinase / fructose-2,6-biphosphatase 3: pfkfb3 (307156870).
  Leukotriene B4 <=> Leukotriene A4. Leukotriene A4 + H2O <=> Leukotriene B4 (R03057, EC 3.3.2.6). Catalysed by leukotriene-A4 hydrolase: lta4h (307156713).
  Leukotriene A4 <=> 5(S)-HPETE. 5(S)-HPETE <=> Leukotriene A4 + H2O (R03058, EC 1.13.11.34). Catalysed by arachidonate 5-lipoxygenase: alox5a (307149846).
  5(S)-HPETE <=> Arachidonate. Arachidonate + Oxygen <=> 5(S)-HPETE (R01595, EC 1.13.11.34). Catalysed by arachidonate 5-lipoxygenase: alox5a.
  3-Mercaptolactate <=> Mercaptopyruvate. 3-Mercaptolactate + NAD+ <=> Mercaptopyruvate + NADH + H+ (R03104, EC 1.1.1.27). Catalysed by L-lactate dehydrogenase: ldhbb, ldha, ldhba.
  4-Trimethylammoniobutanal <=> 4-Trimethylammoniobutanoate. 4-Trimethylammoniobutanal + NAD+ + H2O <=> 4-Trimethylammoniobutanoate + NADH + H+ (R03283, EC 1.2.1.3, 1.2.1.47). Catalysed by aldehyde dehydrogenase family 9 member A1: aldh9a1b, aldh9a1a.1.
  Pseudouridine <=> Pseudouridine 5'-phosphate. ATP + Pseudouridine <=> ADP + Pseudouridine 5'-phosphate (R03315, EC 2.7.1.83). Catalysed by pseudouridylate synthase / pseudouridine kinase: LOC307150849.
